L-Glutamate Metabolism (SMP0646576)

Organism: Escherichia coli (strain K12 / MC4100 / BW2952)
Category: Metabolite Pathway / Metabolic
Propagated by homology from SMP0000811

Summary:
There are various ways by which glutamate enters the cytoplasm in E.coli, such as through a glutamate:sodium symporter, glutamate / aspartate : H+ symporter GltP or a glutamate / aspartate ABC transporter. Similarly, there are various ways by which E. coli synthesizes glutamate from L-glutamine or oxoglutaric acid. L-glutamine, introduced into the cytoplasm by glutamine ABC transporter, can either interact with glutaminase resulting in ammonia and L-glutamic acid, or react with oxoglutaric acid, and hydrogen ion through an NADPH driven glutamate synthase resulting in L-glutamic acid. L-glutamic acid is metabolized into L-glutamine by reacting with ammonium through a ATP driven glutamine synthase. L-glutamic acid can also be metabolized into L-aspartic acid by reacting with oxalacetic acid through an aspartate transaminase resulting in an oxoglutaric acid and L-aspartic acid. L-aspartic acid is metabolized into fumaric acid through an aspartate ammonia-lyase. Fumaric acid can be introduced into the cytoplasm through 3 methods: dicarboxylate transporter, C4 dicarboxylate / C4 monocarboxylate transporter DauA, and C4 dicarboxylate / orotate:H+ symporter.

References:
PMID 3027504, PMID 8905232, PMID 9278503, PMID 8041620, PMID 16738553, PMID 8131924, PMID 7961398, PMID 7610040, PMID 11206551, PMID 11258796